Exchange and demand reactions in Streptococcus suis BM407
Subsystem of KBase model GCF_000026745.1, a genome-scale metabolic model of Streptococcus suis BM407. It holds 87 reactions.

Boundary reactions, extracellular space, leaves the system: Gly-Gln; Amylotriose; BET; Gly-Cys; D-Mannitol; L-methionine R-oxide; Gly-Met; Taurine; Spermidine; Maltohexaose; gly-asp-L; N-Acetyl-D-glucosamine; CELB; Gly-Phe; Ornithine; D-Methionine; Sorbitol; Hg2+; Sucrose; Maltose; Nitrite; Ala-His; Uracil; Ursin; Cys-Gly; L-Glutamine; L-Valine; Ala-Gln; Cd2+; BIOT; LACT; L-alanylglycine; Ala-Leu; L-Methionine S-oxide; GLUM; L-Arabinose; Pb; L-Cysteine; L-Methionine; CO2; L-Arginine; Gly-Tyr; Riboflavin; (R)-3-Hydroxybutanoate; ala-L-asp-L; Gly-Leu; ala-L-glu-L; Nitrate; Ferrichrome; gly-glu-L; met-L-ala-L; L-Leucine; 4-Hydroxy-benzylalcohol; gly-pro-L; Glycerol; Putrescine; TRHL; L-Proline; Salicin; L-Isoleucine; Dulcose; D-Mannose; Nicotinamide ribonucleotide; Formate; ala-L-Thr-L; Glycolaldehyde; gly-asn-L; D-Fructose.
Boundary reactions, extracellular space, both ways: Fe2+; Ca2+; O2; H+; Sulfate; Cl-; Mn2+; fe3; K+; Co2+; Phosphate; Cu2+; Zn2+; Mg; D-Glucose; NH3; H2O.
Boundary reactions, cytosol, leaves the system: Biomass; glycogen(n-1).